Hexuronide and Hexuronate Degradation (SMP0426718)

Organism: Citrobacter koseri ATCC BAA-895
Category: Metabolite Pathway / Metabolic
Propagated by homology from SMP0000854

Description
Beta-D-glucuronosides, D-glucuronate and D-fructuronate can be used as a source of carbon for E.coli. They are imported into E.coli's periplasmic space by membrane-associated protein (UidC/gusC), and are further imported into cytoplasm by hydrogen symporter. Beta-glucuronides undergoes hydrolysis by beta-D-glucuronidase to form D-glucuronate. D-glucuronate is isomerized by D-glucuronate isomerase to form D-fructuronate. D-fructuronate is further reduced to D-mannonate by D-mannonate oxidoreductase. D-mannonate dehydratase dehydrated to yield 2-dehydro-3-deoxy-D-gluconate. At this point, a common enzyme, 2-keto-3-deoxygluconokinase, phosphorylates 2-dehydro-3-deoxy-D-gluconate to yield 2-dehydro-3-deoxy-D-gluconate-6-phosphate. This product is then process by KHG/KDPG aldolase which in turn produces D-Glyceraldehyde 3-phosphate and Pyruvic Acid which then go into their respective sub pathways: glycolysis and pyruvate dehydrogenase. The pathway can also start from 3 other points: a hydrogen ion symporter (gluconate/fructuronate transporter GntP) of D-fructuronate, a hydrogen ion symporter (Hexuronate transporter) of aldehydo-D-galacturonate that spontaneously turns into D-tagaturonate. This compound can also be obtained by the reaction of aldehydo-L-galactonate with a NAD dependent l-galactonate oxidoreductase resulting in the release of NADH, hydrogen ion. Tagaturonate then undergoes an NADH-dependent reduction to D-altronate through an altronate oxidoreductase. D-altronate undergoes dehydration to yield 2-dehydro-3-deoxy-D-gluconate, the third and last point where the reaction can start from a hydrogen symporter of a 2-dehydro-3-deoy-D-gluconate.